1912894.3 (emmamglass/ProbioticsAndWomensHealth): Amino sugar and nucleotide sugar metabolism
Organism: Bacteroides ovatus
18 reactions and 55 genes.
The model file names no subsystems; reactions are grouped by the subsystem or pathway that their identifiers have in BiGG, VMH, KEGG or MetaCyc, so a group may be only a fragment of its pathway.
The model names genes by KEGG entries, such as boa:Bovatus_03418. These are probably homologs, not this organism's own genes.

1. chitobiose N-acetylglucosaminohydrolase (rxn15005_c), EC 3.2.1.52
   Chitobiose + H2O <-> 2 N-Acetyl-beta-D-glucosamine  (cytosol)
   Genes: boa:Bovatus_03418 or boa:Bovatus_03792 or boa:Bovatus_02290 or boa:Bovatus_02439 or fbe:FF125_09250 or bxy:BXY_13050 or boa:Bovatus_01700 or boa:Bovatus_04570 or boa:Bovatus_02011 or phe:Phep_1388 or ecog:FIV45_17100 or boa:Bovatus_03981 or boa:Bovatus_00313 or bth:BT_4681 or tfo:BFO_0004 or bcac:CGC64_17385 or pth:PTH_2281 or bcac:CGC64_17400 or erm:EYR00_13265 or cpe:CPE1364 or bxy:BXY_42670 or bcae:A4V03_06880 or boa:Bovatus_01244 or pro:HMPREF0669_01192 or run:DR864_15900 or srq:SR187_6835 or gdj:Gdia_1396 or ark:D6B99_12610

2. N-acetyl-D-glucosamine 2-epimerase (rxn15161_c), EC 5.1.3.8
   N-Acetyl-beta-D-glucosamine <-> N-Acetyl-D-mannosamine  (cytosol)
   Genes: boa:Bovatus_00289

3. N-Acetylneuraminate pyruvate-lyase (N-acetyl-D-mannosamine-forming) (rxn15267_c), EC 4.1.3.3
   5-acetamido-3,5-dideoxy-D-glycero-beta-D-galacto-non-2-ulopyranosonate <-> N-Acetyl-D-mannosamine + Pyruvate  (cytosol)
   Genes: boa:Bovatus_01544

4. UDP-N-acetylmuramate:NADP+ oxidoreductase (rxn02285_c), EC 1.1.1.158, 1.3.1.98
   NADP + UDP-MurNAc <-> NADPH + UDP-N-acetylglucosamine enolpyruvate + H+  (cytosol)
   Genes: boa:Bovatus_01401

5. UDP-N-acetylmuramate:NADP+ oxidoreductase (rxn02284_c), EC 1.1.1.158, 1.3.1.98
   UDP-MurNAc + NAD <-> NADH + H+ + UDP-N-acetylglucosamine enolpyruvate  (cytosol)
   Genes: boa:Bovatus_01401

6. UDP-N-acetyl-D-glucosamine 2-epimerase (rxn00297_c), EC 5.1.3.14
   UDP-N-acetylglucosamine <-> UDP-N-acetyl-D-mannosamine  (cytosol)
   Genes: bxy:BXY_07850 or sfla:SPHFLASMR4Y_02426

7. Phosphoenolpyruvate:Udp-N-Acetyl-D-Glucosamine 1-Carboxyvinyl-Transferase (rxn00461_c), EC 2.5.1.7
   UDP-N-acetylglucosamine + Phosphoenolpyruvate -> UDP-N-acetylglucosamine enolpyruvate + Phosphate  (cytosol)
   Genes: dco:SAMEA4475696_1608 or bfa:Bfae_17690 or boa:Bovatus_01964 or nbe:Back2_03000

8. Ctp:N-Glycoloylneuraminate Cytidylyltransferase (rxn02943_c), EC 2.7.7.43
   NeuNGc + CTP -> CMP-NeuNGc + PPi + H+  (cytosol)
   Genes: asi:ASU2_01190

9. Udp-N-Acetylglucosamine Hydro-Lyase (Inverting; Udp-2-Acetamido-2,6-Dideoxy-Beta-L-Arabino-Hexos-4-Ulose-Forming) (rxn16543_c), EC 4.2.1.115
   UDP-N-acetylglucosamine -> UDP-2-acetamido-2,6-dideoxy-beta-L-arabino-4-hexulose + H2O  (cytosol)
   Genes: gah:GAH_01467 or bth:BT_0381

10. Atp:D-Glucosamine 6-Phosphotransferase (rxn31936_c), EC 2.7.1.1, 2.7.1.8
   GLUM + ATP <-> ADP + H+ + D-Glucosamine phosphate  (cytosol)
   Genes: boa:Bovatus_02430 or pgt:PGTDC60_1108

11. D-Glucosamine-6-Phosphate Aminohydrolase (Ketol Isomerizing) (rxn15061_c), EC 3.5.99.6
   D-Glucosamine phosphate + H2O <-> NH3 + 6-O-phosphonato-beta-D-fructofuranose  (cytosol)
   Genes: bsa:Bacsa_2236 or bxy:BXY_32060 or boa:Bovatus_03697 or boa:Bovatus_00139

12. N-Acetyl-D-glucosamine-6-phosphate amidohydrolase (rxn01484_c), EC 3.5.1.25
   N-Acetyl-D-glucosamine 6-phosphate + H2O <-> Acetate + D-Glucosamine phosphate  (cytosol)
   Genes: boa:Bovatus_00969 or boa:Bovatus_00968 or boa:Bovatus_03698

13. Udp-4-Deoxy-4-Formamido-L-Arabinose:Undecaprenyl-Phosphate 4-Deoxy-4-Formamido-L-Arabinosyltransferase (rxn07476_c), EC 2.4.2.-, 2.7.8.30
   UDP-L-Ara4FN + H+ + Undecaprenylphosphate <-> Undecaprenyl phosphate alpha-L-Ara4FN + UDP  (cytosol)
   Genes: splb:SFPGR_28630 or dbr:Deba_2097

14. CTP:pseudaminate cytidylyltransferase (rxn16684_c), EC 2.7.7.81
   5,7-Bis(acetylamino)-3,5,7,9-tetradeoxy-L-glycero-alpha-L-manno-2-nonulopyranosonic acid + CTP -> CMP-5,7-diacetamido-3,5,7,9-tetradeoxy-L-glycero-alpha-L-manno-non-2-ulopyranosonate + PPi + H+  (cytosol)
   Genes: cvo:CVOL_1304

15. N-Acetylneuraminate 9-phosphate phosphohydrolase (rxn15257_c), EC 3.1.3.29
   N-Acetylneuraminate 9-phosphate + H2O -> Phosphate + 5-acetamido-3,5-dideoxy-D-glycero-beta-D-galacto-non-2-ulopyranosonate  (cytosol)
   Genes: vph:VPUCM_0044

16. CTP:N-acetylneuraminate cytidylyltransferase (rxn15146_c), EC 2.7.7.43
   5-acetamido-3,5-dideoxy-D-glycero-beta-D-galacto-non-2-ulopyranosonate + CTP -> CMP-N-acetylneuraminate + PPi + H+  (cytosol)
   Genes: asi:ASU2_01190

17. CDPglucose 4,6-hydro-lyase (rxn01750_c), EC 4.2.1.45
   CDP-glucose -> CDP-4-dehydro-6-deoxy-D-glucose + H2O  (cytosol)
   Genes: bcac:CGC64_18590

18. N-Acetylmuramate 6-Phosphate Hydro-Lyase (N-Acetyl-D-Glucosamine 6-Phosphate Forming) (rxn15745_c), EC 4.2.1.126
   2-acetamido-3-O-[(1R)-1-carboxylatoethyl]-2-deoxy-6-O-phosphonato-beta-D-glucopyranose + H2O <-> D-Lactate + N-Acetyl-D-glucosamine 6-phosphate  (cytosol)
   Genes: boa:Bovatus_03745